Organism: Bos taurus
Category: Metabolic

## Reactions
1. NADH + Dihydroxyacetone phosphate + Hydrogen Ion => NAD + Glycerol 3-phosphate; catalyst: Glycerol-3-phosphate dehydrogenase [NAD(+)], cytoplasmic (GPD1)
2. Pentadecanoyl-CoA + Glycerol 3-phosphate => Coenzyme A + LPA(15:0/0:0); catalyst: Dihydroxyacetone phosphate acyltransferase (GNPAT)
3. Transport: LPA(15:0/0:0) [Mitochondrial Outer Membrane] => LPA(15:0/0:0) [Endoplasmic Reticulum Membrane]
4. LPA(15:0/0:0) + Docosadienoyl-CoA => Coenzyme A + PA(15:0/22:2(13Z,16Z)); catalyst: 1-acyl-sn-glycerol-3-phosphate acyltransferase alpha (AGPAT1)
5. Water + PA(15:0/22:2(13Z,16Z)) => DG(15:0/22:2(13Z,16Z)/0:0) + Phosphate; catalyst: Lipin 1 (LPIN1)
6. DG(15:0/22:2(13Z,16Z)/0:0) + Docosadienoyl-CoA => TG(15:0/22:2(13Z,16Z)/22:2(13Z,16Z)) + Coenzyme A; catalyst: Diacylglycerol O-acyltransferase 1 (DGAT1)

## Linked pathways
Glycolysis via Dihydroxyacetone phosphate

## Proteins
Glycerol-3-phosphate dehydrogenase [NAD(+)], cytoplasmic (GPD1, Q5EA88); Dihydroxyacetone phosphate acyltransferase (GNPAT, A4IF87); Lipin 1 (LPIN1, E1BPE8); Diacylglycerol O-acyltransferase 1 (DGAT1, Q8MK44); 1-acyl-sn-glycerol-3-phosphate acyltransferase alpha (AGPAT1, Q95JH2)

## Metabolites
Coenzyme A; DG(15:0/22:2(13Z,16Z)/0:0); Dihydroxyacetone phosphate; Docosadienoyl-CoA; Glycerol 3-phosphate; Hydrogen Ion; LPA(15:0/0:0); NAD; NADH; PA(15:0/22:2(13Z,16Z)); Pentadecanoyl-CoA; Phosphate; TG(15:0/22:2(13Z,16Z)/22:2(13Z,16Z)); Water

## Description
A triglyceride (TG, triacylglycerol, TAG, or triacylglyceride) is an ester derived from glycerol and three fatty acids. Triglycerides are the main constituents of body fat in humans and other animals, as well as vegetable fat. They are also present in the blood to enable the bidirectional transference of adipose fat and blood glucose from the liver, and are a major component of human skin oils (Wikipedia). De novo biosynthesis of triglycerides is also known as the phosphatidic acid pathway, and it is mainly associated with the liver and adipose tissue. All membrane-localized enzymes are coloured dark green in the image. First, dihydroxyacetone phosphate (or glycerone phosphate) from glycolysis is used by the cytosolic enzyme glycerol-3-phosphate dehydrogenase [NAD(+)] to synthesize sn-glycerol 3-phosphate. Second, the mitochondrial outer membrane enzyme glycerol-3-phosphate acyltransferase esterifies an acyl-group to the sn-1 position of sn-glycerol 3-phosphate to form 1-acyl-sn-glycerol 3-phosphate (lysophosphatidic acid or LPA). The next three steps are localized to the endoplasmic reticulum membrane. The enzyme 1-acyl-sn-glycerol-3-phosphate acyltransferase converts LPA into phosphatidic acid (1,2-diacyl-sn-glycerol 3-phosphate) by esterifying an acyl-group to the sn-2 position of the glycerol backbone. Next, magnesium-dependent phosphatidate phosphatase catalyzes the conversion of phosphatidic acid into diacylglycerol. Last, the enzyme diacylglycerol O-acyltransferase synthesizes triacylglycerol from diacylglycerol and a fatty acyl-CoA.

Pathway: De Novo Triacylglycerol Biosynthesis TG(15:0/22:2(13Z,16Z)/22:2(13Z,16Z)) (SMP0073843, PW074859)